# Ribosome - Dehalococcoides mccartyi CG5
KEGG pathway dmz03010
Organism: Dehalococcoides mccartyi CG5 (Prokaryotes > Bacteria > Chloroflexota > Dehalococcoides)
Derived from the reference map by orthology, which does not show that the pathway is active here.
Class: Genetic Information Processing > Translation

[Genes]
* X794_04465: 16S ribosomal RNA [K01977]
* X794_00275: 5S ribosomal RNA [K01985]
* X794_01315: 30S ribosomal protein S2 [K02967]
* X794_01820: 30S ribosomal protein S3 [K02982]
* X794_01925: 30S ribosomal protein S4 [K02986]
* X794_01875: 30S ribosomal protein S5 [K02988]
* X794_04595: 30S ribosomal protein S6 [K02990]
* X794_01775: 30S ribosomal protein S7 [K02992]
* X794_01860: 30S ribosomal protein S8 [K02994]
* X794_01950: 30S ribosomal protein S9 [K02996]
* rpsJ (X794_01785): 30S ribosomal protein S10 [K02946]
* X794_01920: 30S ribosomal protein S11 [K02948]
* X794_01770: 30S ribosomal protein S12 [K02950]
* X794_01915: 30S ribosomal protein S13 [K02952]
* rpsN (X794_01855): 30S ribosomal protein S14 [K02954]
* X794_04205: 30S ribosomal protein S15 [K02956]
* rpsP (X794_02245): 30S ribosomal protein S16 [K02959]
* X794_01835: 30S ribosomal protein S17 [K02961]
* X794_04585: 30S ribosomal protein S18 [K02963]
* X794_01810: 30S ribosomal protein S19 [K02965]
* X794_07460: 30S ribosomal protein S20 [K02968]
* X794_01200: 30S ribosomal protein S21 [K02970]
* X794_04320: 50S ribosomal protein L1 [K02863]
* rplB (X794_01805): 50S ribosomal protein L2 [K02886]
* X794_01790: 50S ribosomal protein L3 [K02906]
* X794_01795: 50S ribosomal protein L4 [K02926]
* X794_01850: 50S ribosomal protein L5 [K02931]
* X794_01865: 50S ribosomal protein L6 [K02933]
* X794_02120: 50S ribosomal protein L9 [K02939]
* X794_04315: 50S ribosomal protein L10 [K02864]
* X794_04325: 50S ribosomal protein L11 [K02867]
* rplL (X794_04310): 50S ribosomal protein L7/L12 [K02935]
* X794_01945: 50S ribosomal protein L13 [K02871]
* X794_01840: 50S ribosomal protein L14 [K02874]
* X794_01885: 50S ribosomal protein L15 [K02876]
* X794_01825: 50S ribosomal protein L16 [K02878]
* X794_01935: 50S ribosomal protein L17 [K02879]
* X794_01870: 50S ribosomal protein L18 [K02881]
* X794_01140: 50S ribosomal protein L19 [K02884]
* X794_02970: 50S ribosomal protein L20 [K02887]
* X794_05610: 50S ribosomal protein L21 [K02888]
* X794_01815: 50S ribosomal protein L22 [K02890]
* X794_01800: 50S ribosomal protein L23 [K02892]
* X794_01845: 50S ribosomal protein L24 [K02895]
* X794_06255: 50S ribosomal protein L25 [K02897]
* X794_05615: 50S ribosomal protein L27 [K02899]
* X794_05275: 50S ribosomal protein L28 [K02902]
* X794_01830: 50S ribosomal protein L29 [K02904]
* X794_01880: 50S ribosomal protein L30 [K02907]
* X794_05620: 50S ribosomal protein L31 [K02909]
* X794_05340: 50S ribosomal protein L32 [K02911]
* X794_04340: 50S ribosomal protein L33 [K02913]
* X794_04580: 50S ribosomal protein L34 [K02914]
* X794_02975: 50S ribosomal protein L35 [K02916]
* rpmJ (X794_01910): 50S ribosomal protein L36 [K02919]
